AGORA2 Helicobacter pylori Puno120: Phenylpropanoid biosynthesis
Organism: Helicobacter pylori Puno120
4 reactions and 2 genes.
Reactions are grouped by the subsystem they have in other AGORA2 strains.

- Coniferaldehyde + H2O + NADP+ <=> Ferulate + 2 H+ + NADPH in the cytoplasm. Coniferyl aldehyde:NADP oxidoreductase, encoded by WP_000418300.1 or HPPN120_RS01175.
- Coniferaldehyde + H2O + NAD+ <=> Ferulate + 2 H+ + NADH in the cytoplasm. Coniferyl aldehyde:NAD oxidoreductase, encoded by WP_000418300.1 or HPPN120_RS01175.
- H2O + NADP+ + Sinapaldehyde <=> 2 H+ + NADPH + Sinapate in the cytoplasm. sinapoyl aldehyde:NADP oxidoreductase, encoded by HPPN120_RS01175 or WP_000418300.1.
- H2O + NAD+ + Sinapaldehyde <=> 2 H+ + NADH + Sinapate in the cytoplasm. sinapoyl aldehyde:NAD oxidoreductase, encoded by HPPN120_RS01175 or WP_000418300.1.